trans-caffeate degradation (aerobic) in an organism or community that the file does not name
Subsystem of Fischerella-sp-NIES-3754 (paromita98/RECONSTRUCTION-OF-GENOME-SCALE-METABOLIC-MODEL), a genome-scale metabolic model of an organism or community that the file does not name. It holds 8 reactions and 1 gene.

1. 4-Coumarate:CoA ligase (AMP-forming), EC 6.2.1.12
   ATP + CoA + 4-Coumarate -> PPi + H+ + AMP + 4-Coumaroyl-CoA  (cytosol)

2. Caffeate:CoA ligase (AMP-forming), EC 6.2.1.12
   ATP + CoA + Caffeate -> PPi + H+ + AMP + Caffeoyl-CoA  (cytosol)

3. Ferulate:CoA ligase (AMP-forming), EC 6.2.1.12
   ATP + CoA + Ferulate -> PPi + H+ + AMP + Feruloyl-CoA  (cytosol)

4. Sinapate:CoA ligase (AMP-forming), EC 6.2.1.12
   ATP + CoA + Sinapate -> PPi + H+ + AMP + Sinapoyl-CoA  (cytosol)

5. trans-Cinnamate:CoA ligase (AMP-forming), EC 6.2.1.12
   ATP + CoA + (E)-Cinnamate -> PPi + H+ + AMP + Cinnamoyl-CoA  (cytosol)

6. vanillin:NAD oxidoreductase, EC 1.2.1.67
   H2O + NAD + Vanillin -> 2 H+ + NADH + Vanillate  (cytosol)
   Genes: NZ_AP017305_1_5583304_5581871

7. 4-coumarate:CoA ligase (AMP-forming), EC 6.2.1.12
   ATP + CoA + 5-Hydroxyferulate -> PPi + AMP + 5-Hydroxyferuloyl-CoA  (cytosol)

8. Vanillin: NAD oxidoreductase (34dhbald), EC 1.2.1.67
   H2O + NAD + Protocatechualdehyde <-> H+ + NADH + Protocatechuate  (cytosol)
   Genes: NZ_AP017305_1_5583304_5581871